One subsystem of SRR9206426.asm1 (Gibbons-Lab/2021_microbiome_course_data), a genome-scale metabolic model of an organism or community that the file does not name: 5 reactions and 3 genes.
The model file names no subsystems; reactions are grouped by the subsystem or pathway that their identifiers have in BiGG, VMH, KEGG or MetaCyc, so a group may be only a fragment of its pathway.

1. Hydroxymethylpyrimidine kinase (CTP)
   4-Amino-5-hydroxymethyl-2-methylpyrimidine + CTP => 4-Amino-2-methyl-5-phosphomethylpyrimidine + CDP + H+  (cytosol)
   Genes: k141_26_186

2. Hydroxymethylpyrimidine kinase (UTP)
   4-Amino-5-hydroxymethyl-2-methylpyrimidine + UTP => 4-Amino-2-methyl-5-phosphomethylpyrimidine + H+ + UDP  (cytosol)
   Genes: k141_26_186

3. Hydroxymethylpyrimidine kinase (GTP)
   4-Amino-5-hydroxymethyl-2-methylpyrimidine + GTP => 4-Amino-2-methyl-5-phosphomethylpyrimidine + GDP + H+  (cytosol)
   Genes: k141_26_186

4. 5,10-methylenetetrahydrofolate reductase (FADH2), EC 1.7.99.5
   FADH2 + H+ + 5,10-Methylenetetrahydrofolate => 5-Methyltetrahydrofolate + FAD  (cytosol)
   Genes: k141_49_366

5. Phosphopantothenate-cysteine ligase, EC 6.3.2.5
   D-4'-Phosphopantothenate + CTP + L-Cysteine => N-((R)-4-Phosphopantothenoyl)-L-cysteine + CDP + H+ + Phosphate  (cytosol)
   Genes: k141_11_7

Subsystem: Vitamins and Cofactor Biosynthesis